A KEGG organism pathway
Organism: Haemophilus influenzae R2846 (nontypeable) (Prokaryotes > Bacteria > other Gammaproteobacteria > Haemophilus)
Projected from a reference pathway through KEGG orthologs, so not all of it need apply to this organism.

Reactions:
dTDP-glucose => dTDP-4-oxo-6-deoxy-D-glucose. dTDP-glucose <=> dTDP-4-oxo-6-deoxy-D-glucose + H2O (R06513, EC 4.2.1.46). Catalysed by dTDP-glucose 4,6-dehydratase: rfbB (R2846_1444).
1D-myo-Inositol 3-phosphate => myo-Inositol. 1D-myo-Inositol 3-phosphate + H2O <=> myo-Inositol + Orthophosphate (R01187, EC 3.1.3.25). Catalysed by myo-inositol-1(or 4)-monophosphatase: suhB (R2846_1373).

The pathway described above: Streptomycin biosynthesis - Haemophilus influenzae R2846 (nontypeable)
KEGG pathway hie00521
Class: Metabolism > Biosynthesis of other secondary metabolites

Streptomycin is an aminocyclitol-aminoglycoside antibiotic produced by Streptomyces griseus. Streptomycin consists of aminocyclitol (streptidine), 6-deoxyhexose (streptose), and N-methyl-L-glucosamine moieties, which are formed by independent biosynthetic pathways. All of the moieties are derived from D-glucose. The streptidine moiety is synthesized via myo-inositol, which is then oxidized at C-1 and transaminated to give scyllo-inosamine. After phosphorylation, the compound is transamidinated by arginine. The same procedure is repeated at the C-3 position. The streptose moiety is made from D-glucose via a dTDP-glucose pathway. The exact biosynthetic route for the N-methyl-L-glucosamine moiety is unknown, though the biosynthetic gene cluster have been proposed.
